output_pathwaytools_HS (PaulineGHG/aucomana): ubiquinol-10 biosynthesis (prokaryotic)
Organism: an organism or community that the file does not name
3 reactions and 3 genes.

- all-trans-decaprenyl diphosphate + 4-Hydroxybenzoate -> 4-hydroxy-3-decaprenylbenzoate + diphosphate in the cytosol. 4-hydroxybenzoate polyprenyl transferase, encoded by CP000802_1_4280.
- 2-decaprenylphenol + dioxygen + NADPH + H+ -> 3-(all-trans-decaprenyl)benzene-1,2-diol + H2O + NADP+ in the cytosol. 2-polyprenylphenol 6-hydroxylase, encoded by CP000802_1_4059.
- S-adenosyl-L-methionine + 3-demethylubiquinol-10 -> H+ + ubiquinol-10 + S-adenosyl-L-homocysteine in the cytosol. 3-demethylubiquinone-9 3-O-methyltransferase, encoded by CP000802_1_2362.

Genes: CP000802_1_4280, CP000802_1_4059, CP000802_1_2362